Cyanoamino acid metabolism in Chlamydia psittaci CP3
Subsystem of Path2Models BMID000000142124, a genome-scale metabolic model of Chlamydia psittaci CP3. It holds 1 reaction and 1 gene.
The model assigns no subsystems; reactions are grouped by the KEGG pathway of their KEGG reaction, so a group may be only a fragment of its pathway. Arrows are two-way because the pipeline did not curate directions.

1. 5,10-Methylenetetrahydrofolate:glycine hydroxymethyltransferase (MNXR2619_i), EC 2.1.2.1
   (6R)-5,10-methylenetetrahydrofolate + H2O + glycine <-> L-serine + (6S)-5,6,7,8-tetrahydrofolate  (intracellular)
   Genes: B711_0260